Glyoxylate and dicarboxylate metabolism in an organism or community that the file does not name
Subsystem of Shewanella_SEED_model (YongNie-PKU/GSMM-models), a genome-scale metabolic model of an organism or community that the file does not name. It holds 13 reactions and 19 genes.
The model file names no subsystems; reactions are grouped by the subsystem or pathway that their identifiers have in BiGG, VMH, KEGG or MetaCyc, so a group may be only a fragment of its pathway.

- NAD + Glycerate <=> NADH + H+ + Tartronate semialdehyde in the cytosol_0. Glycerate NAD plus oxidoreductase (EC 1.1.1.60), encoded by ABI39462.1 or ABI39462.1.
- NADP + Glycerate <=> NADPH + H+ + Tartronate semialdehyde in the cytosol_0. Glycerate NADP plus oxidoreductase (EC 1.1.1.60), encoded by ABI39462.1 or ABI39462.1.
- Isocitrate <=> Succinate + Glyoxalate in the cytosol_0. isocitrate glyoxylate lyase succinate forming (EC 4.1.3.1), encoded by ABI39837.1.
- 4-Hydroxy-2-oxoglutarate <=> Pyruvate + Glyoxalate in the cytosol_0. 4 hydroxy 2 oxoglutarate glyoxylate lyase pyruvate forming (EC 4.1.3.16, 4.1.3.42), encoded by (ABI39116.1 and ABI39116.1) or ABI39116.1.
- CO2 + 2-Hydroxy-3-oxoadipate <=> 2-Oxoglutarate + Glyoxalate + H+ in the cytosol_0. 2 oxoglutarate glyoxylate succinaldehydetransferase decarboxylating (EC 2.2.1.5), encoded by ABI40830.1.
- 2 L-Glutamate + 2 Oxidizedferredoxin <=> 2-Oxoglutarate + L-Glutamine + 2 H+ + 2 Reducedferredoxin in the cytosol_0. L-Glutamate:ferredoxin oxidoreductase (transaminating) (EC 1.4.7.1), encoded by ABI40419.1.
- L-erythro-3-Methylmalyl-CoA <=> H2O + Mesaconyl-CoA in the cytosol_0. rxn03440 (EC 4.2.1.148), encoded by ABI40308.1 or ABI38486.1 or ABI37653.1 or ABI37100.1.
- ATP + CoA + Oxalate <=> PPi + AMP + Oxalyl-CoA in the cytosol_0. Oxalate:CoA ligase (AMP-forming) (EC 6.2.1.8), encoded by ABI39946.1.
- H2O + 10-Formyltetrahydrofolate => Formate + H+ + Tetrahydrofolate in the cytosol_0. 10-Formyltetrahydrofolate amidohydrolase (EC 3.5.1.10), encoded by ABI39718.1.
- NAD + Formate => NADH + CO2 in the cytosol_0. Formate:NAD+ oxidoreductase (EC 1.17.1.9, 1.2.1.2), encoded by (ABI37183.1 or ABI37182.1) or ABI37184.1 or ABI37185.1.
- NAD + Glycine + Tetrahydrofolate <=> NADH + CO2 + NH3 + 5-10-Methylenetetrahydrofolate in the cytosol_0. glycine synthase (EC 1.4.4.2, 1.8.1.4, 2.1.2.10), encoded by ABI39452.1.
- H2O + 2-Phosphoglycolate => Phosphate + Glycolate in the cytosol_0. 2-Phosphoglycolate phosphohydrolase (EC 3.1.3.18), encoded by ABI40754.1.
- H+ + Hydroxypyruvate <=> CO2 + Glycolaldehyde in the cytosol_0. hydroxypyruvate carboxy lyase glycolaldehyde forming (EC 4.1.1.40), encoded by ABI37170.1 or ABI40448.1.